L2CBR_iJR904.glc.xml.l3fbc (SystemsBioinformatics/cbmpy): Nitrogen metabolism
Organism: an organism or community that the file does not name
3 reactions.
The model file names no subsystems; reactions are grouped by the subsystem or pathway that their identifiers have in BiGG, VMH, KEGG or MetaCyc, so a group may be only a fragment of its pathway.

- 2 H+ + H2O + (-)-Ureidoglycolate => CO2 + Glyoxylate + 2 Ammonium in the cytosol. Ureidoglycolate hydrolase (EC 3.5.1.116, 3.5.3.19), no gene assigned.
- Allantoin + H2O => Allantoate + H+ in the cytosol. allantoinase (EC 3.5.2.5), no gene assigned.
- Cyanate + 3 H+ + Bicarbonate => 2 CO2 + Ammonium in the cytosol. Cyanate aminohydrolase (EC 4.2.1.104), no gene assigned.